One subsystem of SRR9205553.asm1 (Gibbons-Lab/2021_microbiome_course_data), a genome-scale metabolic model of an organism or community that the file does not name: 5 reactions and 5 genes.
The model file names no subsystems; reactions are grouped by the subsystem or pathway that their identifiers have in BiGG, VMH, KEGG or MetaCyc, so a group may be only a fragment of its pathway.

reaction | equation | compartment | EC | gene rule | PMID
Malic enzyme (NAD) | L-Malate + NAD+ => CO2 + NADH + Pyruvate | cytosol | 1.1.1.38, 1.1.1.39 | k141_22_52 | -
Malic enzyme (NADP) | L-Malate + NADP+ => CO2 + NADPH + Pyruvate | cytosol | 1.1.1.40 | k141_22_52 | -
Inorganic diphosphatase | H2O + Diphosphate => H+ + 2 Phosphate | cytosol | 3.6.1.1 | k141_23_123 or k141_59_75 or k141_79_38 | -
Inorganic triphosphatase | H2O + Inorganic triphosphate => H+ + Phosphate + Diphosphate | cytosol | 3.6.1.25 | k141_23_123 | -
Phosphoenolpyruvate carboxykinase | ATP + Oxaloacetate => ADP + CO2 + Phosphoenolpyruvate | cytosol | 4.1.1.49 | k141_73_50 | -

Subsystem: Anaplerotic Reactions